SRR9219934.asm1 (Gibbons-Lab/2021_microbiome_course_data): Reactions with no subsystem
Organism: an organism or community that the file does not name
55 reactions and 49 genes.

1. Aryl alcohol dehydrogenase (AALDH)
   Nicotinamide adenine dinucleotide - reduced + Phenylacetaldehyde <-> Nicotinamide adenine dinucleotide + Phenylethyl alcohol  (cytosol)
   Genes: k141_22_16

2. Acyl-CoA dehydrogenase (decanoyl-CoA) (ACOAD4), EC 1.3.99.3
   Decanoyl-CoA (n-C10:0CoA) + Nicotinamide adenine dinucleotide -> Trans-Dec-2-enoyl-CoA + H+ + Nicotinamide adenine dinucleotide - reduced  (cytosol)
   Genes: k141_138_131

3. Acyl-CoA dehydrogenase (dodecanoyl-CoA) (ACOAD5)
   Dodecanoyl-CoA (n-C12:0CoA) + Nicotinamide adenine dinucleotide -> Trans-Dodec-2-enoyl-CoA + H+ + Nicotinamide adenine dinucleotide - reduced  (cytosol)
   Genes: k141_138_131

4. Aconitase I (ACONTa_1)
   Citrate <-> Cis-Aconitate + H2O  (cytosol)
   Genes: k141_40_83

5. Aconitase II (ACONTb_1)
   Cis-Aconitate + H2O <-> Isocitrate  (cytosol)
   Genes: k141_40_83

6. Phosphoadenylyl selenate reductase  thioredoxin (ADSELR)
   3'-Phosphoadenylylselenate + Reduced thioredoxin -> 2 H+ + Adenosine 3',5'-bisphosphate + Selenite + Oxidized thioredoxin  (cytosol)
   Genes: k141_100_6 or k141_60_15 or k141_66_14

7. Phosphoribosylaminoimidazole carboxylase (AIRCra)
   5-amino-1-(5-phospho-D-ribosyl)imidazole + ATP + CO2 + H2O -> 5-Carboxyamino-1-(5-phospho-D-ribosyl)imidazole + ADP + 2 H+ + Phosphate  (cytosol)
   Genes: k141_154_11

8. Phosphoribosylaminoimidazole carboxymutase (AIRCrb)
   5-Carboxyamino-1-(5-phospho-D-ribosyl)imidazole -> 5-amino-1-(5-phospho-D-ribosyl)imidazole-4-carboxylate  (cytosol)
   Genes: k141_154_12

9. Anthranilate synthase (NH3) (ANSN)
   Chorismate + Ammonia -> Anthranilate + H2O + Pyruvate  (cytosol)
   Genes: k141_23_11 and k141_39_191

10. Pyruvate acetaldehydetransferase (decarboxylating) (ACLSa_1)
   2 H+ + Pyruvate + Thiamine diphosphate -> 2-(alpha-Hydroxyethyl)thiamine diphosphate + CO2  (cytosol)
   Genes: k141_170_116 and k141_40_120 and k141_60_4

11. 2-aceto-2-hydroxybutanoate synthase (ACHBS2)
   2-(alpha-Hydroxyethyl)thiamine diphosphate + 2-Oxobutanoate -> (S)-2-Aceto-2-hydroxybutanoate + H+ + Thiamine diphosphate  (cytosol)
   Genes: k141_170_116 and k141_40_120 and k141_60_4

12. PDC
   2-(alpha-Hydroxyethyl)thiamine diphosphate <-> Acetaldehyde + Thiamine diphosphate  (cytosol)

13. Biomass reaction (Growth)
   0.000223 10-Formyltetrahydrofolate + 0.513689 L-Alanine + 0.000223 S-Adenosyl-L-methionine + 0.295792 L-Arginine + 0.241055 L-Asparagine + 0.241055 L-Aspartate + 54.1248 ATP + 0.005205 Calcium + 0.005205 Chloride + 0.000576 Coenzyme A + 0.0001 Co2+ + 0.133508 CTP + 0.000709 Copper + 0.09158 L-Cysteine + 0.026166 DATP + 0.027017 DCTP + 0.027017 DGTP + 0.026166 DTTP + 0.000223 Flavin adenine dinucleotide oxidized + 0.006715 Fe2+ + 0.007808 Iron (Fe3+) + 0.26316 L-Glutamine + 0.26316 L-Glutamate + 0.612638 Glycine + 0.215096 GTP + 48.6015 H2O + 0.094738 L-Histidine + 0.290529 L-Isoleucine + 0.195193 Potassium + 0.450531 L-Leucine + 0.343161 L-Lysine + 0.153686 L-Methionine + 0.008675 Magnesium + 0.000223 5,10-Methylenetetrahydrofolate + 0.000691 Manganese + 0.0001 Menaquinol 8 + 0.001831 Nicotinamide adenine dinucleotide + 0.000447 Nicotinamide adenine dinucleotide phosphate + 0.185265 L-Phenylalanine + 0.221055 L-Proline + 0.000223 Pyridoxal 5'-phosphate + 0.000223 Riboflavin C17H20N4O6 + 0.215792 L-Serine + 0.004338 Sulfate + 0.000223 5,6,7,8-Tetrahydrofolate + 0.000223 Thiamine diphosphate + 0.253687 L-Threonine + 0.056843 L-Tryptophan + 0.137896 L-Tyrosine + 0.1 Undecaprenyl-diphospho-N-acetylmuramoyl-(N-acetylglucosamine)-L-ala-D-glu-meso-2,6-diaminopimeloyl-D-ala-D-ala + 0.144104 UTP + 0.423162 L-Valine + 0.000341 Zinc -> 53.95 ADP + 53.95 H+ + 53.9457 Phosphate + 0.773903 Diphosphate  (cytosol)

14. Acetolactate synthase (ACLSb_1)
   2-(alpha-Hydroxyethyl)thiamine diphosphate + Pyruvate -> (S)-2-Acetolactate + H+ + Thiamine diphosphate  (cytosol)
   Genes: k141_170_116 and k141_40_120 and k141_60_4

15. L-alanine dehydrogenase (ALAD_L2)
   2 H+ + Nicotinamide adenine dinucleotide - reduced + Ammonia + Pyruvate -> L-Alanine + H2O + Nicotinamide adenine dinucleotide  (cytosol)
   Genes: k141_18_9

16. L-asparaginase (ASNN_1)
   L-Asparagine + H2O -> L-Aspartate + H+ + Ammonia  (cytosol)
   Genes: k141_176_27

17. L-aspartate oxidase (deaminating; oxaloacetate) (ASPO5_2)
   L-Aspartate + H2O + O2 -> Hydrogen peroxide + H+ + Ammonia + Oxaloacetate  (cytosol)
   Genes: k141_1_126

18. Catalase  periplasm (CATpp)
   2 Hydrogen peroxide -> 2 H2O + O2  (periplasm)
   Genes: k141_169_121

19. Carbamate kinase (CBMK4)
   ATP + CO2 + Ammonia -> ADP + Carbamoyl phosphate + H+  (cytosol)
   Genes: k141_154_10

20. CTP synthase (NH3) (CTPS1_2)
   ATP + Ammonia + UTP -> ADP + CTP + H+ + Phosphate  (cytosol)
   Genes: k141_165_216

21. Cyanate aminohydrolase (CYNTAH_1)
   Cyanate + 2 H+ + Bicarbonate -> 2 CO2 + Ammonia  (cytosol)
   Genes: k141_206_147

22. Dihydromonapterin reductase (DHMPTRx)
   Dihydromonapterin + H+ + Nicotinamide adenine dinucleotide - reduced -> Nicotinamide adenine dinucleotide + Tetrahydromonapterin  (cytosol)
   Genes: k141_141_15

23. Diaminohydroxyphosphoribosylaminopyrimidine deaminase (DHPPDA_2)
   2 5 Diamino 6 hydroxy 4 5 phosphoribosylamino pyrimidine + H2O -> 5-Amino-6-(5'-phosphoribosylamino)uracil + Ammonia  (cytosol)
   Genes: k141_206_80

24. FGFT
   N2-Formyl-N1-(5-phospho-D-ribosyl)glycinamide + 2 H+ + 5,6,7,8-Tetrahydrofolate -> N1-(5-Phospho-D-ribosyl)glycinamide + H2O + 5,10-Methenyltetrahydrofolate  (cytosol)
   Genes: k141_169_241 or k141_170_8

25. Flavodoxin reductase (NADPH) (FLDR), EC 1.19.1.1
   Flavodoxin (oxidized) - obsolete + H+ + Nicotinamide adenine dinucleotide phosphate - reduced -> Flavodoxin (reduced) - obsolete + Nicotinamide adenine dinucleotide phosphate  (cytosol)
   Genes: (k141_165_90 and k141_2_91) or (k141_2_91 and k141_31_117)

26. Carboxylic acid dissociation (H2CO3D2)
   H+ + Bicarbonate <-> Carbonic acid  (cytosol)
   Genes: none (spontaneous)

27. Histidinol dehydrogenase (HISTDa_1)
   L-Histidinol + Nicotinamide adenine dinucleotide -> 2 H+ + L-Histidinal + Nicotinamide adenine dinucleotide - reduced  (cytosol)
   Genes: k141_61_19

28. Histidinal dehydrogenase (HISTDb_1)
   H2O + L-Histidinal + Nicotinamide adenine dinucleotide -> H+ + L-Histidine + Nicotinamide adenine dinucleotide - reduced  (cytosol)
   Genes: k141_61_19

29. Hydroxymethylbilane synthase (HMBS_1)
   H2O + 4 Porphobilinogen -> 4 H+ + Hydroxymethylbilane + 4 Ammonia  (cytosol)
   Genes: k141_60_35

30. Malolactic enzyme (MALLAC)
   H+ + L-Malate -> CO2 + L-Lactate  (cytosol)
   Genes: k141_22_15

31. 2C-methyl-D-erythritol 2,4 cyclodiphosphate dehydratase (FRDX) (MECDPDH3_syn)
   2-C-methyl-D-erythritol 2,4-cyclodiphosphate + 2 Reduced ferredoxin + H+ -> 2 Oxidized ferredoxin + 1-hydroxy-2-methyl-2-(E)-butenyl 4-diphosphate + H2O  (cytosol)
   Genes: k141_1_67

32. NADH peroxidase (NADHPO), EC 1.11.1.1
   Hydrogen peroxide + H+ + Nicotinamide adenine dinucleotide - reduced -> 2 H2O + Nicotinamide adenine dinucleotide  (cytosol)
   Genes: k141_165_289 or (k141_31_182 and k141_31_183)

33. NADH oxidase (NOX), EC 1.6.3.1, 1.6.3.3
   H+ + Nicotinamide adenine dinucleotide - reduced + O2 -> Hydrogen peroxide + Nicotinamide adenine dinucleotide  (cytosol)
   Genes: k141_165_289 or k141_31_182

34. Phosphonate hydrogenase (periplasm) (PPTHpp)
   H2O + Phosphonate -> Hydrogen + Phosphate  (periplasm)
   Genes: k141_206_111

35. Prenyl transferase (PREN)
   Farnesyl diphosphate + 4 Isopentenyl diphosphate -> All-trans-Heptaprenyl diphosphate + 4 Diphosphate  (cytosol)
   Genes: k141_136_170

36. L-threonine deaminase (THRD_L_1)
   L-Threonine -> 2-Oxobutanoate + H+ + Ammonia  (cytosol)
   Genes: k141_60_8

37. Thymidine kinase GTPThymidine (TMDK2)
   GTP + Thymidine -> DTMP + GDP + H+  (cytosol)
   Genes: k141_162_7

38. Tryptophan synthase (TRPS3_1)
   C'-(3-Indolyl)-glycerol 3-phosphate -> Glyceraldehyde 3-phosphate + Indole  (cytosol)
   Genes: k141_23_7 and k141_23_8

39. Tryptophan synthase (TRPS2_1)
   Indole + L-Serine <-> H2O + L-Tryptophan  (cytosol)
   Genes: k141_23_7 and k141_23_8

40. Aromatic amino acid aminotransferase phenylalanine (araphe3)
   Indolepyruvate + L-Phenylalanine <-> Phenylpyruvate + L-Tryptophan  (cytosol)
   Genes: k141_31_188

41. Aromatic amino acid aminotransferase phenylalanine (araphe1)
   4-Methyl-2-oxopentanoate + L-Phenylalanine <-> L-Leucine + Phenylpyruvate  (cytosol)
   Genes: k141_31_188

42. Aromatic amino acid aminotransferase tryptophan (aratry1)
   4-Methyl-2-oxopentanoate + L-Tryptophan <-> Indolepyruvate + L-Leucine  (cytosol)
   Genes: k141_31_188

43. Aromatic amino acid aminotransferase tryptophan (aratry2)
   (S)-3-Methyl-2-oxopentanoate + L-Tryptophan <-> L-Isoleucine + Indolepyruvate  (cytosol)
   Genes: k141_31_188

44. Aromatic amino acid aminotransferase phenylalanine (araphe2)
   (S)-3-Methyl-2-oxopentanoate + L-Phenylalanine <-> L-Isoleucine + Phenylpyruvate  (cytosol)
   Genes: k141_31_188

45. Aromatic amino acid aminotransferase tyrosine (aratyr2)
   (S)-3-Methyl-2-oxopentanoate + L-Tyrosine <-> 3-(4-Hydroxyphenyl)pyruvate + L-Isoleucine  (cytosol)
   Genes: k141_31_188

46. Aromatic amino acid aminotransferase tyrosine (aratyr1)
   4-Methyl-2-oxopentanoate + L-Tyrosine <-> 3-(4-Hydroxyphenyl)pyruvate + L-Leucine  (cytosol)
   Genes: k141_31_188

47. Aromatic amino acid aminotransferase tyrosine (aratyr3)
   Phenylpyruvate + L-Tyrosine <-> 3-(4-Hydroxyphenyl)pyruvate + L-Phenylalanine  (cytosol)
   Genes: k141_31_188

48. Aromatic amino acid aminotransferase tyrosine (aratyr4)
   Indolepyruvate + L-Tyrosine <-> 3-(4-Hydroxyphenyl)pyruvate + L-Tryptophan  (cytosol)
   Genes: k141_31_188

49. Phosphoadenylyl selenate reductase  glutaredoxin (ADSELR2)
   3'-Phosphoadenylylselenate + Glutaredoxin (reduced) -> Glutaredoxin (oxidized) + 2 H+ + Adenosine 3',5'-bisphosphate + Selenite  (cytosol)
   Genes: k141_149_44

50. Glutaredoxin reductase (GRXR), EC 1.8.4.2
   Glutaredoxin (oxidized) + 2 Reduced glutathione -> Glutaredoxin (reduced) + Oxidized glutathione  (cytosol)
   Genes: k141_149_44 or k141_169_44 or k141_176_50 or k141_183_22

51. Glutamine synthetase (GLNS_1)
   ATP + L-Glutamate + Ammonia -> ADP + L-Glutamine + Phosphate  (cytosol)
   Genes: k141_219_4

52. Glutaminase (GLUN_1)
   L-Glutamine + H2O -> L-Glutamate + H+ + Ammonia  (cytosol)
   Genes: k141_159_23

53. Glutamyl tRNA synthetase (GLUTRS_2)
   ATP + L-Glutamate + TRNA (Glu) -> AMP + L-Glutamyl-tRNA(Glu) + Diphosphate  (cytosol)
   Genes: k141_170_93

54. Glycine oxidoreductase (NADH) (GOR1)
   Glyoxylate + 2 H+ + Nicotinamide adenine dinucleotide - reduced + Ammonia -> Glycine + H2O + Nicotinamide adenine dinucleotide  (cytosol)
   Genes: k141_18_9

55. Glycine oxidase (GOX)
   Glycine + H2O + O2 -> Glyoxylate + Hydrogen peroxide + H+ + Ammonia  (cytosol)
   Genes: k141_107_17

Genes: k141_22_16, k141_170_116, k141_40_120, k141_60_4, k141_138_131, k141_40_83, k141_100_6, k141_60_15, k141_66_14, k141_149_44, k141_154_11, k141_154_12, k141_18_9, k141_23_11, k141_39_191, k141_176_27, k141_1_126, k141_169_121, k141_154_10, k141_165_216, k141_206_147, k141_141_15, k141_206_80, k141_169_241, k141_170_8, k141_165_90, k141_2_91, k141_31_117, k141_219_4, k141_159_23, k141_170_93, k141_107_17, k141_169_44, k141_176_50, k141_183_22, k141_61_19, k141_60_35, k141_22_15, k141_1_67, k141_165_289, k141_31_182, k141_31_183, k141_206_111, k141_136_170, k141_60_8, k141_162_7, k141_23_7, k141_23_8, k141_31_188